Starch and sucrose metabolism in Staphylococcus aureus subsp. aureus T0131
Subsystem of 1006543.3 (emmamglass/PATHGENN), a genome-scale metabolic model of Staphylococcus aureus subsp. aureus T0131. It holds 13 reactions and 16 genes.
The model file names no subsystems; reactions are grouped by the subsystem or pathway that their identifiers have in BiGG, VMH, KEGG or MetaCyc, so a group may be only a fragment of its pathway.
Gene identifiers with a prefix, such as deo:CAY53_10930, appear to be sequence matches in KEGG and can belong to other species.

reaction | equation | compartment | EC | gene rule | PMID
UDP glucuronic epimerase | UDPglucuronate <=> UDPgalacturonate | cytosol | 5.1.3.6 | deo:CAY53_10930 | -
Protein-N(pai)-phosphohistidine:sugar N(pai)-phosphotransferase | Maltose + Protein N-pros-phosphohistidine <=> maltose-6-phosphate + Protein histidine | cytosol | 2.7.1.69 | sax:USA300HOU_2303 or sac:SACOL1457 or vhl:BME96_14850 or sam:MW0218 | -
rxn11965 | TRHL + Protein N-pros-phosphohistidine <=> Trehalose 6-phosphate + Protein histidine | cytosol | 2.7.1.69 | sac:SACOL0516 or sac:SACOL1457 or vhl:BME96_14850 | -
Alpha,Alpha-Trehalose-6-Phosphate Phosphoglucohydrolase | H2O + Trehalose 6-phosphate <=> ALPHA-D-GLUCOSE + 6-O-phosphonato-alpha-D-glucopyranose | cytosol | 3.2.1.122 | sax:USA300HOU_0475 | -
R06088 | H2O + Sucrose <=> ALPHA-D-GLUCOSE + FRUCTOSE | cytosol | 3.2.1.20, 3.2.1.26, 3.2.1.48 | suk:SAA6008_02079 or dco:SAMEA4475696_1400 or sac:SACOL1551 | -
maltose glucohydrolase | H2O + Maltose <=> 2 ALPHA-D-GLUCOSE | cytosol | 3.2.1.20 | dco:SAMEA4475696_1400 or sac:SACOL1551 | -
Hexokinase | FRUCTOSE + ATP <=> ADP + H+ + 6-O-phosphonato-beta-D-fructofuranose | cytosol | 2.7.1.1, 2.7.1.4 | sau:SA1845 | -
R06212 | Sucrose + Protein N-pros-phosphohistidine <=> 6-Phosphosucrose + Protein histidine | cytosol | 2.7.1.69 | sam:MW2299 or sar:SAR0193 | -
Sucrose-Phosphatase | 6-Phosphosucrose + H2O => Sucrose + Phosphate | cytosol | 3.1.3.24 | pdg:BCM40_13665 | -
Beta-Fructofuranosidase | H2O + 6-Phosphosucrose <=> D-glucose-6-phosphate + D-Fructose | cytosol | 3.2.1.26 | suk:SAA6008_02079 | -
D-Glucoside glucohydrolase | D-Glucoside + H2O <=> ROH + D-Glucose | cytosol | 3.2.1.21 | mfol:DXT68_14260 | -
Cellobiose Glucohydrolase | CELB + H2O <=> 2 beta-D-Glucose | cytosol | 3.2.1.21 | mfol:DXT68_14260 | -
beta-D-Glucose 1-phosphate 1,6-phosphomutase | beta-D-Glucose 1-phosphate <=> beta-D-Glucose 6-phosphate | cytosol | 5.4.2.6 | fse:DI487_13995 | -

Genes: deo:CAY53_10930, sax:USA300HOU_2303, sac:SACOL1457, vhl:BME96_14850, sam:MW0218, sac:SACOL0516, sau:SA1845, pdg:BCM40_13665, sam:MW2299, sar:SAR0193, sax:USA300HOU_0475, mfol:DXT68_14260, suk:SAA6008_02079, dco:SAMEA4475696_1400, sac:SACOL1551, fse:DI487_13995